iAB_RBC_283 (z-haiman/iRBC_GEM): Exchange and demand reactions
Organism: an organism or community that the file does not name
71 reactions.

Boundary reactions, extracellular space, both ways: Adenine; Adenosine; Calcium; Chloride; CO2; Fe2+; D-Fructose; Fumarate; Acetaldehyde; L-Glutamine; H+; H2O; Hydrogen peroxide; Bicarbonate; Potassium; Sodium; Ammonium; O2; L-Phenylalanine; Pyridoxal; Pyridoxine; Riboflavin.
Boundary reactions, extracellular space, leaves the system: 3',5'-Cyclic GMP; L-Ascorbate; 3-Methoxytyramine; 4-Pyridoxate; Bilirubin monoglucuronide; CAMP; Carbon monoxide; Acetate; Oxidized glutathione; L-Homocysteine; Hypoxanthine; Inosine; D-Lactate; L-Lactate; Leukotriene B4(1-); Metanephrine; Nicotinamide; L-Normetanephrine; Putrescine; Spermidine; Spermine; Thiamin monophosphate; Urea; Uridine.
Boundary reactions, extracellular space, enters the system: Adrenaline; L-Arginine; L-Cysteine; Dehydroascorbate; Dopamine; 5-Amino-4-oxopentanoate; Ethanolamine; D-Galactose; D-Glucosamine; N-Acetylneuraminate; D-Glucose; 5 L Glutamyl L alanine; Glycine; Hexadecanoate (n-C16:0); Leukotriene A4 cytosol; Linoleic acid (all cis C18:2) n-6; D-Mannose; L-Methionine; Nicotinate; Norepinephrine; Octadecenoate (n-C18:1); Orotate; Phosphate; Pyridoxamine; Thiamin.